Organism: Mus musculus
Category: Metabolic
Propagated by homology from PW040843

Description
A triglyceride (TG, triacylglycerol, TAG, or triacylglyceride) is an ester derived from glycerol and three fatty acids. Triglycerides are the main constituents of body fat in humans and other animals, as well as vegetable fat. They are also present in the blood to enable the bidirectional transference of adipose fat and blood glucose from the liver, and are a major component of human skin oils (Wikipedia). De novo biosynthesis of triglycerides is also known as the phosphatidic acid pathway, and it is mainly associated with the liver and adipose tissue. All membrane-localized enzymes are coloured dark green in the image. First, dihydroxyacetone phosphate (or glycerone phosphate) from glycolysis is used by the cytosolic enzyme glycerol-3-phosphate dehydrogenase [NAD(+)] to synthesize sn-glycerol 3-phosphate. Second, the mitochondrial outer membrane enzyme glycerol-3-phosphate acyltransferase esterifies an acyl-group to the sn-1 position of sn-glycerol 3-phosphate to form 1-acyl-sn-glycerol 3-phosphate (lysophosphatidic acid or LPA). The next three steps are localized to the endoplasmic reticulum membrane. The enzyme 1-acyl-sn-glycerol-3-phosphate acyltransferase converts LPA into phosphatidic acid (1,2-diacyl-sn-glycerol 3-phosphate) by esterifying an acyl-group to the sn-2 position of the glycerol backbone. Next, magnesium-dependent phosphatidate phosphatase catalyzes the conversion of phosphatidic acid into diacylglycerol. Last, the enzyme diacylglycerol O-acyltransferase synthesizes triacylglycerol from diacylglycerol and a fatty acyl-CoA.

Steps
1. NADH + Dihydroxyacetone phosphate + Hydrogen Ion => NAD + Glycerol 3-phosphate; enzyme: Glycerol-3-phosphate dehydrogenase [NAD(+)], cytoplasmic (Gpd1)
2. Isoeicosanoyl-CoA + Glycerol 3-phosphate => Coenzyme A + LPA(i-20:0/0:0); enzyme: Glycerol-3-phosphate acyltransferase 1, mitochondrial (Gpam)
3. Transport: LPA(i-20:0/0:0) [Mitochondrial Outer Membrane] => LPA(i-20:0/0:0) [Endoplasmic Reticulum Membrane]
4. LPA(i-20:0/0:0) + Tetradecanoyl-CoA => Coenzyme A + PA(i-20:0/14:0); enzyme: 1-acyl-sn-glycerol-3-phosphate acyltransferase beta (Agpat2)
5. Water + PA(i-20:0/14:0) => DG(i-20:0/14:0/0:0) + Phosphate; enzyme: Phosphatidate phosphatase LPIN1 (Lpin1)
6. Anteisoheptadecanoyl-CoA + DG(i-20:0/14:0/0:0) => Coenzyme A + TG(i-20:0/14:0/a-17:0); enzyme: Diacylglycerol O-acyltransferase 1 (Dgat1)

Linked pathways
Glycolysis via Dihydroxyacetone phosphate

Proteins
Diacylglycerol O-acyltransferase 1 (Dgat1, Q9Z2A7); Glycerol-3-phosphate acyltransferase 1, mitochondrial (Gpam, Q61586); Phosphatidate phosphatase LPIN1 (Lpin1, Q91ZP3); 1-acyl-sn-glycerol-3-phosphate acyltransferase beta (Agpat2, Q8K3K7); Glycerol-3-phosphate dehydrogenase [NAD(+)], cytoplasmic (Gpd1, P13707)

Metabolites
Anteisoheptadecanoyl-CoA; Coenzyme A; DG(i-20:0/14:0/0:0); Dihydroxyacetone phosphate; Glycerol 3-phosphate; Hydrogen Ion; Isoeicosanoyl-CoA; LPA(i-20:0/0:0); NAD; NADH; PA(i-20:0/14:0); Phosphate; TG(i-20:0/14:0/a-17:0); Tetradecanoyl-CoA; Water

References
PMID 8944226

Pathway: De Novo Triacylglycerol Biosynthesis TG(i-20:0/14:0/a-17:0) (SMP0103748, PW104788)